Glutathione metabolism in Enterococcus faecium E1620
Subsystem of AGORA2 Enterococcus faecium E1620, a genome-scale metabolic model of Enterococcus faecium E1620, version 2.01. It holds 4 reactions and 5 genes.

1. Alanyl Aminopeptidase (Cys-Gly) (AMPTASECG), EC 3.4.11.1, 3.4.11.2, 3.4.11.23, 3.4.13.-, 3.4.13.18
   L-cysteinylglycine + Water → L-cysteine + Glycine  (cytosol)
   Genes: OIK_RS10675 or OIK_RS10430 or OIK_RS14035

2. Gamma-Glutamylcysteine Synthetase (GLUCYS), EC 6.3.2.2
   ATP + L-cysteine + L-glutamate → ADP + gamma-L-Glutamyl-L-cysteine + proton + hydrogenphosphate  (cytosol)
   Genes: OIK_RS15030

3. Glutathione Synthetase (GTHS), EC 6.3.2.3
   ATP + gamma-L-Glutamyl-L-cysteine + Glycine → ADP + Reduced glutathione + proton + hydrogenphosphate  (cytosol)
   Genes: OIK_RS15030

4. glutathione disulfide reductase (GTHRD), EC 1.8.1.7
   2 Reduced glutathione + Nicotinamide adenine dinucleotide phosphate ⇌ Oxidized glutathione + proton + Nicotinamide adenine dinucleotide phosphate - reduced  (cytosol)
   Genes: OIK_RS15715